One subsystem of 1249650.3 (emmamglass/PATHGENN), a genome-scale metabolic model of Ehrlichia chaffeensis str. West Paces: 4 reactions and 4 genes.
The model file names no subsystems; reactions are grouped by the subsystem or pathway that their identifiers have in BiGG, VMH, KEGG or MetaCyc, so a group may be only a fragment of its pathway.
Identifiers like lagg:B0E33_10030 are KEGG genes, often of other species, which seem to stand in for this genome's matching genes.

reaction | equation | compartment | EC | gene rule | PMID
2-phenylacetamide amidohydrolase | 2-Phenylacetamide + H2O + H+ <=> PACT + NH3 | cytosol | 3.5.1.4 | lagg:B0E33_10030 | -
2,3-Dehydroadipyl-Coa Hydratase | (3S)-3-Hydroxyadipyl-CoA <=> 5-Carboxy-2-pentenoyl-CoA + H2O | cytosol | 4.2.1.17 | dex:HWD60_13890 | -
Phenylalanine Transaminase | Phenylpyruvate + L-Glutamate <=> L-Phenylalanine + 2-Oxoglutarate | cytosol | 2.6.1.1, 2.6.1.5, 2.6.1.57 | ech:ECH_0732 | -
Caffeoyl-CoA O-methyltransferase | Caffeoyl-CoA + S-Adenosyl-L-methionine <=> Feruloyl-CoA + S-Adenosyl-homocysteine + H+ | cytosol | 2.1.1.104 | glj:GKIL_3369 | -

Genes: lagg:B0E33_10030, dex:HWD60_13890, ech:ECH_0732, glj:GKIL_3369

Subsystem: Phenylalanine metabolism